# One carbon pool by folate - Exiguobacterium sp. MH3
KEGG pathway exm00670
Organism: Exiguobacterium sp. MH3 (Prokaryotes > Bacteria > Bacilli > Exiguobacterium)
Projected from a reference pathway through KEGG orthologs, so not all of it need apply to this organism.
Class: Metabolism > Metabolism of cofactors and vitamins

[C1-unit interconversion, prokaryotes (module M00140, complete in this genome)]
1) Tetrahydrofolate <=> 5,10-Methylenetetrahydrofolate. 5,10-Methylenetetrahydrofolate + Glycine + H2O <=> Tetrahydrofolate + L-Serine (R00945, EC 2.1.2.1). Catalysed by glycine hydroxymethyltransferase: U719_14685.
2) 5,10-Methylenetetrahydrofolate <=> 5,10-Methenyltetrahydrofolate. 5,10-Methylenetetrahydrofolate + NADP+ <=> 5,10-Methenyltetrahydrofolate + NADPH (R01220, EC 1.5.1.5). Catalysed by methylenetetrahydrofolate dehydrogenase (NADP+) / methenyltetrahydrofolate cyclohydrolase: U719_04730.
3) 5,10-Methenyltetrahydrofolate <=> 10-Formyltetrahydrofolate. 5,10-Methenyltetrahydrofolate + H2O <=> 10-Formyltetrahydrofolate + H+ (R01655, EC 3.5.4.9). Catalysed by methylenetetrahydrofolate dehydrogenase (NADP+) / methenyltetrahydrofolate cyclohydrolase: U719_04730.
4) 10-Formyltetrahydrofolate <=> Tetrahydrofolate. Tetrahydrofolate + Formate + ATP <=> ADP + Orthophosphate + 10-Formyltetrahydrofolate (R00943, EC 6.3.4.3). Catalysed by formate--tetrahydrofolate ligase: U719_03030.

[Further reactions]
* Tetrahydrofolate <=> 5,10-Methylenetetrahydrofolate. [Protein]-S8-aminomethyldihydrolipoyllysine + Tetrahydrofolate <=> Dihydrolipoylprotein + 5,10-Methylenetetrahydrofolate + Ammonia (R04125, EC 2.1.2.10). Catalysed by glycine cleavage system T protein (aminomethyltransferase): U719_04655.
* 5,10-Methylenetetrahydrofolate <=> Dihydrofolate. dUMP + 5,10-Methylenetetrahydrofolate <=> Dihydrofolate + dTMP (R02101, EC 2.1.1.45). Catalysed by thymidylate synthase: U719_09920.
* Dihydrofolate <=> Tetrahydrofolate. Tetrahydrofolate + NAD+ <=> Dihydrofolate + NADH + H+ (R00936, EC 1.5.1.3). Catalysed by dihydrofolate reductase: U719_09925.
* Dihydrofolate <=> Tetrahydrofolate. Tetrahydrofolate + NADP+ <=> Dihydrofolate + NADPH + H+ (R00939, EC 1.5.1.3). Catalysed by dihydrofolate reductase: U719_09925.
* 5,10-Methenyltetrahydrofolate => Folinic acid. Folinic acid <=> 5,10-Methenyltetrahydrofolate + H2O (R02300, EC 2.1.2.10). Catalysed by glycine cleavage system T protein (aminomethyltransferase): U719_04655.
* Folinic acid => 5,10-Methenyltetrahydrofolate. ATP + Folinic acid + H+ <=> ADP + Orthophosphate + 5,10-Methenyltetrahydrofolate (R02301, EC 6.3.3.2). Catalysed by 5-formyltetrahydrofolate cyclo-ligase: U719_04550.
* 5,10-Methenyltetrahydrofolate => Tetrahydrofolate. 5'-Phosphoribosylglycinamide + 5,10-Methenyltetrahydrofolate + H2O <=> 5'-Phosphoribosyl-N-formylglycinamide + Tetrahydrofolate (R04326, EC 2.1.2.2). Catalysed by phosphoribosylglycinamide formyltransferase 1: U719_02395.
* 10-Formyltetrahydrofolate => Tetrahydrofolate. L-Methionyl-tRNA + 10-Formyltetrahydrofolate <=> Tetrahydrofolate + N-Formylmethionyl-tRNA (R03940, EC 2.1.2.9). Catalysed by methionyl-tRNA formyltransferase: U719_10860.
* 10-Formyltetrahydrofolate <=> Tetrahydrofolate. 10-Formyltetrahydrofolate + 5'-Phosphoribosylglycinamide <=> Tetrahydrofolate + 5'-Phosphoribosyl-N-formylglycinamide (R04325, EC 2.1.2.2). Catalysed by phosphoribosylglycinamide formyltransferase 1: U719_02395.
* 10-Formyltetrahydrofolate <=> Tetrahydrofolate. 10-Formyltetrahydrofolate + 1-(5'-Phosphoribosyl)-5-amino-4-imidazolecarboxamide <=> Tetrahydrofolate + 1-(5'-Phosphoribosyl)-5-formamido-4-imidazolecarboxamide (R04560, EC 2.1.2.3). Catalysed by phosphoribosylaminoimidazolecarboxamide formyltransferase / IMP cyclohydrolase: U719_02400.
* Folate => Tetrahydrofolate. Tetrahydrofolate + 2 NAD+ <=> Folate + 2 NADH + 2 H+ (R00937, EC 1.5.1.3). Catalysed by dihydrofolate reductase: U719_09925.
* Folate => Tetrahydrofolate. Tetrahydrofolate + 2 NADP+ <=> Folate + 2 NADPH + 2 H+ (R00940, EC 1.5.1.3). Catalysed by dihydrofolate reductase: U719_09925.
* Folate <=> Dihydrofolate. Dihydrofolate + NAD+ <=> Folate + NADH + H+ (R02235, EC 1.5.1.3). Catalysed by dihydrofolate reductase: U719_09925.
* Folate <=> Dihydrofolate. Dihydrofolate + NADP+ <=> Folate + NADPH + H+ (R02236, EC 1.5.1.3). Catalysed by dihydrofolate reductase: U719_09925.

[Modules complete in this genome]
* C1-unit interconversion, prokaryotes (M00140)
* Glycine cleavage system (M00621)
